One subsystem of Path2Models BMID000000141493, a genome-scale metabolic model of Thermotoga lettingae (strain ATCC BAA-301 / DSM 14385 / TMO): 32 reactions and 48 genes.
The model assigns no subsystems; reactions are grouped by the KEGG pathway of their KEGG reaction, so a group may be only a fragment of its pathway. Arrows are two-way because the pipeline did not curate directions.

- CoA + acetoacetyl-CoA(4-) <-> 2 acetyl-CoA(4-) in the intracellular. Acetyl-CoA:acetyl-CoA C-acetyltransferase (EC 2.3.1.16, 2.3.1.9), encoded by Tlet_1557.
- H(+) + CO(2) + reduced ferredoxin + acetyl-CoA(4-) <-> CoA + oxidized ferredoxin + pyruvate in the intracellular. pyruvate:ferredoxin 2-oxidoreductase (CoA-acetylating) (EC 1.2.7.-, 1.2.7.1), encoded by Tlet_1774 or Tlet_1775 or Tlet_1776 or Tlet_1777 or Tlet_0312 or Tlet_1141 or MetaCyc_GI64_580_MONOMER or MetaCyc_GI64_765_MONOMER or MetaCyc_GI64_1819_MONOMER or MetaCyc_GI64_1820_MONOMER.
- H(+) + NADH(2-) + pyruvate <-> (S)-lactate + NAD(+) in the intracellular. (S)-Lactate:NAD+ oxidoreductase (EC 1.1.1.27), encoded by Tlet_1246 or MetaCyc_GI64_1274_MONOMER.
- 2 H(+) + pyruvate + 2 ferrocytochrome c <-> (S)-lactate + 2 ferricytochrome c in the intracellular. (S)-Lactate:ferricytochrome-c 2-oxidoreductase (EC 1.1.2.3), encoded by Tlet_1246.
- pyruvate + (S)-malate <-> (S)-lactate + oxaloacetate in the intracellular. (S)-Lactate:oxaloacetate oxidoreductase (EC 1.1.99.7), encoded by Tlet_1246.
- H2O + (S)-lactaldehyde + NAD(+) <-> 2 H(+) + NADH(2-) + (S)-lactate in the intracellular. (S)-lactaldehyde:NAD+ oxidoreductase (EC 1.2.1.-, 1.2.1.21, 1.2.1.22), encoded by MetaCyc_GI64_195_MONOMER.
- H(+) + NADH(2-) + Enzyme N6-(lipoyl)lysine <-> dihydrolipoylprotein + NAD(+) in the intracellular. enzyme N6-(dihydrolipoyl)lysine:NAD+ oxidoreductase (EC 1.8.1.4), encoded by Tlet_0312 or Tlet_0569 or Tlet_0570 or Tlet_0749 or Tlet_0750 or Tlet_0921 or Tlet_0922 or Tlet_1758 or Tlet_1759 or Tlet_1760 or Tlet_1761 or Tlet_1774 or Tlet_1775 or Tlet_1776 or Tlet_1777.
- dihydrolipoylprotein + acetyl-CoA(4-) <-> CoA + [Dihydrolipoyllysine-residue acetyltransferase] S-acetyldihydrolipoyllysine in the intracellular. acetyl-CoA:enzyme N6-(dihydrolipoyl)lysine S-acetyltransferase (EC 2.3.1.12), encoded by Tlet_0312 or Tlet_1774 or Tlet_1775 or Tlet_1776 or Tlet_1777.
- H(+) + [Dihydrolipoyllysine-residue acetyltransferase] S-acetyldihydrolipoyllysine + Thiamine diphosphate <-> 2-Hydroxyethyl-ThPP + Enzyme N6-(lipoyl)lysine in the intracellular. R03270 (EC 1.2.4.1), encoded by Tlet_0312 or Tlet_1774 or Tlet_1775 or Tlet_1776 or Tlet_1777.
- H(+) + H(+) + pyruvate + Thiamine diphosphate <-> CO(2) + 2-Hydroxyethyl-ThPP in the intracellular. pyruvate:thiamin diphosphate acetaldehydetransferase (decarboxylating) (EC 1.2.4.1, 2.2.1.6, 4.1.1.1), encoded by Tlet_0312 or Tlet_1774 or Tlet_1775 or Tlet_1776 or Tlet_1777.
- H(+) + oxaloacetate <-> CO(2) + pyruvate in the intracellular. oxaloacetate carboxy-lyase (pyruvate-forming) (EC 1.1.1.38, 1.1.1.40, 4.1.1.-, 4.1.1.3), encoded by Tlet_0266 or Tlet_0920 or MetaCyc_GI64_269_MONOMER.
- NAD(+) + (S)-malate <-> NADH(2-) + CO(2) + pyruvate in the intracellular. (S)-malate:NAD+ oxidoreductase (decarboxylating) (EC 1.1.1.38, 1.1.1.39, 1.1.1.40, 4.1.1.3), encoded by Tlet_0836 or MetaCyc_GI64_857_MONOMER.
- CO(2) + ADP + phosphoenolpyruvate <-> ATP + oxaloacetate in the intracellular. ATP:oxaloacetate carboxy-lyase (transphosphorylating;phosphoenolpyruvate-forming) (EC 4.1.1.49), no gene assigned.
- pyruvate + ATP + bicarbonate <-> H(+) + oxaloacetate + ADP + phosphate in the intracellular. Pyruvate:carbon-dioxide ligase (ADP-forming) (EC 6.4.1.1), encoded by Tlet_0266 or Tlet_0920.
- H(+) + NADH(2-) + oxaloacetate <-> NAD(+) + (S)-malate in the intracellular. (S)-malate:NAD+ oxidoreductase (EC 1.1.1.299, 1.1.1.37, 1.1.1.38), encoded by MetaCyc_GI64_471_MONOMER.
- H2O + fumarate(2-) <-> (S)-malate in the intracellular. (S)-malate hydro-lyase (fumarate-forming) (EC 4.2.1.2), encoded by Tlet_0917 or Tlet_0918 or MetaCyc_GI64_943_MONOMER.
- CO(2) + pyruvate + NADPH <-> NADP(+) + (S)-malate in the intracellular. (S)-Malate:NADP+ oxidoreductase(oxaloacetate-decarboxylating) (EC 1.1.1.38, 1.1.1.39, 1.1.1.40, 4.1.1.3), encoded by MetaCyc_GI64_857_MONOMER.
- H(+) + NADH(2-) + pyruvate <-> (R)-lactate + NAD(+) in the intracellular. (R)-Lactate:NAD+ oxidoreductase (EC 1.1.1.28), encoded by MetaCyc_GI64_1811_MONOMER.
- H(+) + NADH(2-) + acetyl-CoA(4-) <-> CoA + acetaldehyde + NAD(+) in the intracellular. acetaldehyde:NAD+ oxidoreductase (CoA-acetylating) (EC 1.2.1.10), no gene assigned.
- pyruvate + ATP <-> H(+) + ADP + phosphoenolpyruvate in the intracellular. ATP:pyruvate 2-O-phosphotransferase (EC 2.7.1.40), encoded by Tlet_1962 or MetaCyc_GI64_2015_MONOMER.
- pyruvate + ATP + phosphate <-> H(+) + diphosphate(3-) + AMP + phosphoenolpyruvate in the intracellular. ATP:pyruvate,phosphate phosphotransferase (EC 2.7.9.1), encoded by Tlet_1413 or MetaCyc_GI64_1445_MONOMER.
- pyruvate + ribonucleoside triphosphate <-> ribonucleoside diphosphate + phosphoenolpyruvate in the intracellular. NTP:pyruvate O2-phosphotransferase (EC 2.7.1.40), encoded by Tlet_1962.
- H2O + pyruvate + ATP <-> 2 H(+) + AMP + phosphoenolpyruvate + phosphate in the intracellular. ATP:pyruvate,water phosphotransferase (EC 2.7.9.2), encoded by Tlet_1962 or MetaCyc_GI64_1445_MONOMER.
- acetyl phosphate(2-) + phosphate <-> diphosphate(3-) + acetate in the intracellular. diphosphate:acetate phosphotransferase (EC 2.7.2.12), encoded by Tlet_0293.
- acetyl phosphate(2-) + ADP <-> acetate + ATP in the intracellular. ATP:acetate phosphotransferase (EC 2.7.2.1, 2.7.2.15), encoded by Tlet_0293 or MetaCyc_GI64_297_MONOMER.
- H2O + acetyl phosphate(2-) <-> H(+) + acetate + phosphate in the intracellular. Acetyl phosphate phosphohydrolase (EC 3.6.1.7), encoded by Tlet_0465.
- CoA + acetate + ATP <-> acetyl-CoA(4-) + ADP + phosphate in the intracellular. Acetate:CoA ligase (ADP-forming) (EC 6.2.1.13), no gene assigned.
- H2O + acetyl-CoA(4-) + 3-methyl-2-oxobutanoate <-> H(+) + CoA + (2S)-2-isopropylmalate(2-) in the intracellular. acetyl-CoA:3-methyl-2-oxobutanoate C-acetyltransferase (thioester-hydrolysing, carboxymethyl-forming) (EC 2.3.3.13, 4.1.3.12), encoded by Tlet_0262 or MetaCyc_GI64_265_MONOMER.
- CoA + acetyl phosphate(2-) <-> acetyl-CoA(4-) + phosphate in the intracellular. acetyl-CoA:phosphate acetyltransferase (EC 2.3.1.8), encoded by Tlet_1595 or MetaCyc_GI64_1807_MONOMER.
- CoA + pyruvate <-> acetyl-CoA(4-) + formate in the intracellular. Acetyl-CoA:formate C-acetyltransferase (EC 1.97.1.4, 2.3.1.54), encoded by Tlet_1141 or Tlet_0312 or Tlet_1774 or Tlet_1775 or Tlet_1776 or Tlet_1777 or MetaCyc_GI64_1168_MONOMER.
- H2O + acetyl-CoA(4-) <-> H(+) + CoA + acetate in the intracellular. Acetyl-CoA hydrolase (EC 3.1.2.1), encoded by MetaCyc_GI64_1094_MONOMER.
- succinate(2-) + Ubiquinone <-> Ubiquinol + fumarate(2-) in the intracellular. Succinate:ubiquinone oxidoreductase (EC 1.3.5.1), encoded by Tlet_1879.

Subsystem: Pyruvate metabolism